1262801.0 (lanl/friendlyNets): Galactose metabolism
Organism: Clostridium sp. CAG:389
3 reactions and 3 genes.
The model file names no subsystems; reactions are grouped by the subsystem or pathway that their identifiers have in BiGG, VMH, KEGG or MetaCyc, so a group may be only a fragment of its pathway.

1. ATP:D-tagatose-6-phosphate 1-phosphotransferase, EC 2.7.1.11, 2.7.1.144, 2.7.1.56
   D-Tagatose 6-phosphate + ATP => D-Tagatose 1,6-biphosphate + ADP + H+  (cytosol)
   Genes: CDE91262.1

2. UDPglucose 4-epimerase, EC 5.1.3.2
   UDP-glucose <=> UDP-galactose  (cytosol)
   Genes: CDE90698.1

3. UDP-D-galactopyranose furanomutase, EC 5.4.99.9
   UDP-galactose <=> UDP-D-galacto-1,4-furanose  (cytosol)
   Genes: CDE90552.1

Genes: CDE91262.1, CDE90698.1, CDE90552.1